One subsystem of AGORA2 Enterococcus faecalis B4018, a genome-scale metabolic model of Enterococcus faecalis B4018, version 2.01: 4 reactions and 4 genes.

- Acetoacetate + ATP + CoA -> Acetoacetyl-CoA + AMP + Diphosphate in the cytosol. Acetoacetyl Coenzyme A:Acetate Coa-Transferase (EC 6.2.1.16), encoded by SQ7_RS19960 and unknown gene.
- 2-Oxobutanoate + CoA -> Formate + Propanoyl-CoA in the cytosol. 2-Oxobutanoate formate lyase (EC 2.3.1.54), encoded by SQ7_RS10895.
- phosphate + Propanoyl-CoA -> CoA + Propanoyl phosphate in the cytosol. Phosphate acetyltransferase (EC 2.3.1.8), encoded by SQ7_RS07595.
- ADP + Propanoyl phosphate <-> ATP + Propionate in the cytosol. Propionate kinase (EC 2.7.2.1), encoded by SQ7_RS12625.

Genes: SQ7_RS19960, SQ7_RS10895, SQ7_RS12625, SQ7_RS07595

Subsystem: Propanoate metabolism